glycine betaine degradation III in an organism or community that the file does not name
Subsystem of GCA_014931415.1 (dienerlab/2026_strain_course), a genome-scale metabolic model of an organism or community that the file does not name. It holds 4 reactions and 2 genes.

1. 2-iminopropanoate deaminase (rxn44493_c0), EC 3.5.99.10
   H2O + 2-iminiopropanoate → Pyruvate + NH3  (cytosol)

2. L-serine ammonia-lyase (rxn00165_c0), EC 4.3.1.19
   L-Serine → Pyruvate + NH3  (cytosol)
   Genes: CP063121_1_529

3. 5,10-Methylenetetrahydrofolate:glycine hydroxymethyltransferase (rxn00692_c0), EC 2.1.2.1
   H2O + Glycine + 5-10-Methylenetetrahydrofolate ⇌ L-Serine + Tetrahydrofolate  (cytosol)
   Genes: CP063121_1_104

4. 5,10-methylenetetrahydromethanopterin:glycine hydroxymethyltransferase (rxn15964_c0), EC 2.1.2.1
   L-Serine + H4MPT → H2O + Glycine + 5,10-Methylenetetrahydromethanopterin  (cytosol)
   Genes: CP063121_1_104 Closed in the default model.

Genes: CP063121_1_529, CP063121_1_104